Pathway: Tryptophan metabolism - Clostridium perfringens SM101
KEGG pathway cpr00380
Organism: Clostridium perfringens SM101 (Prokaryotes > Bacteria > Clostridia > Clostridium)
Derived from the reference map by orthology, which does not show that the pathway is active here.
Class: Metabolism > Amino acid metabolism

Reactions:
Indole-3-acetaldehyde => Indole-3-acetate. Indole-3-acetaldehyde + NAD+ + H2O <=> Indole-3-acetate + NADH + H+ (R02678, EC 1.2.1.3). Catalysed by aldehyde dehydrogenase (NAD+): CPR_2296.
Acetoacetyl-CoA => Acetyl-CoA. 2 Acetyl-CoA <=> CoA + Acetoacetyl-CoA (R00238, EC 2.3.1.9). Catalysed by acetyl-CoA C-acetyltransferase: CPR_2170.
5-Hydroxyindoleacetaldehyde => 5-Hydroxyindoleacetate. 5-Hydroxyindoleacetaldehyde + NAD+ + H2O <=> 5-Hydroxyindoleacetate + H+ + NADH (R04903, EC 1.2.1.3). Catalysed by aldehyde dehydrogenase (NAD+): CPR_2296.
